# Benzoate degradation - Mannheimia haemolytica M42548
KEGG pathway mhx00362
Organism: Mannheimia haemolytica M42548 (Prokaryotes > Bacteria > other Gammaproteobacteria > Mannheimia)
Genes are placed on KEGG's reference pathway by orthology. The organism may not use every step.
Class: Metabolism > Xenobiotics biodegradation and metabolism

Reactions
  Cyclohexane-1-carboxylate => trans-4-Hydroxycyclohexanecarboxylate. Cyclohexane-1-carboxylate + 2 Reduced ferredoxin + Oxygen + 2 H+ <=> trans-4-Hydroxycyclohexanecarboxylate + 2 Oxidized ferredoxin + H2O (R13327, EC 1.14.15.40). Catalysed by ferredoxin, 2Fe-2S: fdx (MHH_c15710).
  Glutaconyl-1-CoA => Crotonoyl-CoA. Glutaconyl-1-CoA <=> Crotonoyl-CoA + CO2 (R03028, EC 1.3.8.6, 7.2.4.5). Catalysed by carboxybiotin decarboxylase: oadB (MHH_c10410).
